Pathway: Amino sugar and nucleotide sugar metabolism - Escherichia coli KO11FL
KEGG pathway ekf00520
Organism: Escherichia coli KO11FL (Prokaryotes > Bacteria > Enterobacteria > Escherichia)
Projected from a reference pathway through KEGG orthologs, so not all of it need apply to this organism.
Class: Metabolism > Glycan biosynthesis and metabolism

## UDP-MurNAc biosynthesis, Fru-6P => UDP-MurNAc (module M00995, complete in this genome)
1) D-Fructose 6-phosphate => D-Glucosamine 6-phosphate. L-Glutamine + D-Fructose 6-phosphate <=> L-Glutamate + D-Glucosamine 6-phosphate (R00768, EC 2.6.1.16). Catalysed by glutamine---fructose-6-phosphate transaminase (isomerizing): glmS (KO11_03710).
2) D-Glucosamine 6-phosphate <=> alpha-D-Glucosamine 1-phosphate. alpha-D-Glucosamine 1-phosphate <=> D-Glucosamine 6-phosphate (R02060, EC 5.4.2.10). Catalysed by phosphoglucosamine mutase: glmM (KO11_06790).
3) alpha-D-Glucosamine 1-phosphate => N-Acetyl-alpha-D-glucosamine 1-phosphate. Acetyl-CoA + alpha-D-Glucosamine 1-phosphate <=> CoA + N-Acetyl-alpha-D-glucosamine 1-phosphate (R05332, EC 2.3.1.157). Catalysed by bifunctional UDP-N-acetylglucosamine pyrophosphorylase / glucosamine-1-phosphate N-acetyltransferase: glmU (KO11_03715).
4) N-Acetyl-alpha-D-glucosamine 1-phosphate => UDP-N-acetyl-alpha-D-glucosamine. UTP + N-Acetyl-alpha-D-glucosamine 1-phosphate <=> Diphosphate + UDP-N-acetyl-alpha-D-glucosamine (R00416, EC 2.7.7.23). Catalysed by bifunctional UDP-N-acetylglucosamine pyrophosphorylase / glucosamine-1-phosphate N-acetyltransferase: glmU.
5) UDP-N-acetyl-alpha-D-glucosamine => UDP-N-acetyl-3-(1-carboxyvinyl)-D-glucosamine. Phosphoenolpyruvate + UDP-N-acetyl-alpha-D-glucosamine <=> UDP-N-acetyl-3-(1-carboxyvinyl)-D-glucosamine + Orthophosphate (R00660, EC 2.5.1.7). Catalysed by UDP-N-acetylglucosamine 1-carboxyvinyltransferase: murA (KO11_06725).
6) UDP-N-acetyl-3-(1-carboxyvinyl)-D-glucosamine => UDP-N-acetylmuramate. UDP-N-acetylmuramate + NAD+ <=> UDP-N-acetyl-3-(1-carboxyvinyl)-D-glucosamine + NADH + H+ (R03191, EC 1.3.1.98). Catalysed by UDP-N-acetylmuramate dehydrogenase: murB (KO11_02490). Alternatively: UDP-N-acetylmuramate + NADP+ <=> UDP-N-acetyl-3-(1-carboxyvinyl)-D-glucosamine + NADPH + H+ (R03192, EC 1.3.1.98). Catalysed by UDP-N-acetylmuramate dehydrogenase: murB.

## UDP-Glc biosynthesis, Glc => UDP-Glc (module M00549, complete in this genome)
1) alpha-D-Glucose => alpha-D-Glucose 6-phosphate. ATP + alpha-D-Glucose <=> ADP + alpha-D-Glucose 6-phosphate (R01786, EC 2.7.1.2). Catalysed by glucokinase: glk (KO11_10820).
2) alpha-D-Glucose 6-phosphate <=> D-Glucose 1-phosphate. D-Glucose 1-phosphate <=> alpha-D-Glucose 6-phosphate (R00959, EC 5.4.2.2). Catalysed by phosphoglucomutase: pgm (KO11_20280).
3) D-Glucose 1-phosphate <=> UDP-glucose. UTP + D-Glucose 1-phosphate <=> Diphosphate + UDP-glucose (R00289, EC 2.7.7.9). Catalysed by UTP--glucose-1-phosphate uridylyltransferase: galU (KO11_16635), galF (KO11_12600).

## GDP-Man biosynthesis, Fru-6P => GDP-Man (module M01000, complete in this genome)
1) D-Fructose 6-phosphate <=> D-Mannose 6-phosphate. D-Mannose 6-phosphate <=> D-Fructose 6-phosphate (R00772, EC 5.3.1.8). Catalysed by mannose-6-phosphate isomerase: manA (KO11_14685).
2) D-Mannose 6-phosphate <=> D-Mannose 1-phosphate (R01818, EC 5.4.2.8). Catalysed by phosphomannomutase: manB (KO11_12645), cpsG (KO11_12570).
3) D-Mannose 1-phosphate <=> GDP-mannose. GTP + D-Mannose 1-phosphate <=> Diphosphate + GDP-mannose (R00885, EC 2.7.7.13). Catalysed by mannose-1-phosphate guanylyltransferase: cpsB (KO11_12565), manC (KO11_12640).

## UDP-Gal biosynthesis, Gal => UDP-Gal (module M00554, complete in this genome)
1) alpha-D-Galactose => alpha-D-Galactose 1-phosphate. ATP + alpha-D-Galactose <=> ADP + alpha-D-Galactose 1-phosphate (R01092, EC 2.7.1.6). Catalysed by galactokinase: galK (KO11_19995).
2) alpha-D-Galactose 1-phosphate <=> UDP-alpha-D-galactose. UDP-glucose + alpha-D-Galactose 1-phosphate <=> D-Glucose 1-phosphate + UDP-alpha-D-galactose (R00955, EC 2.7.7.12). Catalysed by UDPglucose--hexose-1-phosphate uridylyltransferase: galT (KO11_19990).

## Further reactions
* 1,6-Anhydro-N-acetyl-beta-muramate => N-Acetylmuramic acid 6-phosphate. ATP + 1,6-Anhydro-N-acetyl-beta-muramate + H2O <=> ADP + N-Acetylmuramic acid 6-phosphate (R12755, EC 2.7.1.170). Catalysed by anhydro-N-acetylmuramic acid kinase: anmK (KO11_14545).
* UDP-glucose => UDP-glucuronate. UDP-glucose + H2O + 2 NAD+ <=> UDP-glucuronate + 2 NADH + 2 H+ (R00286, EC 1.1.1.22). Catalysed by UDPglucose 6-dehydrogenase: ugd (KO11_12655).
* N-Acetyl-D-glucosamine => N-Acetyl-D-glucosamine 6-phosphate. ATP + N-Acetyl-D-glucosamine <=> ADP + N-Acetyl-D-glucosamine 6-phosphate (R01201, EC 2.7.1.59). Catalysed by N-acetylglucosamine kinase: nagK (KO11_17125).
* UDP-glucose <=> UDP-alpha-D-galactose (R00291, EC 5.1.3.2). Catalysed by UDP-glucose 4-epimerase: galE (KO11_19985), KO11_12630.
* D-Glucosamine 6-phosphate => D-Fructose 6-phosphate. D-Glucosamine 6-phosphate + H2O <=> D-Fructose 6-phosphate + Ammonia (R00765, EC 3.5.99.6). Catalysed by glucosamine-6-phosphate deaminase: nagB (KO11_20330).
* UDP-N-acetyl-alpha-D-glucosamine <=> UDP-N-acetyl-D-mannosamine (R00420, EC 5.1.3.14). Catalysed by UDP-N-acetylglucosamine 2-epimerase (non-hydrolysing): rffE (KO11_03940).
* N-Acetyl-D-mannosamine => N-Acetyl-D-mannosamine 6-phosphate. ATP + N-Acetyl-D-mannosamine <=> ADP + N-Acetyl-D-mannosamine 6-phosphate (R02705, EC 2.7.1.60). Catalysed by N-acylmannosamine kinase: nanK (KO11_06590).
* N-Acetyl-D-mannosamine 6-phosphate <=> N-Acetyl-D-glucosamine 6-phosphate. N-Acetyl-D-glucosamine 6-phosphate <=> N-Acetyl-D-mannosamine 6-phosphate (R02087, EC 5.1.3.9). Catalysed by N-acylglucosamine-6-phosphate 2-epimerase: nanE (KO11_06585).
* N-Acetyl-D-glucosamine 6-phosphate => D-Glucosamine 6-phosphate. N-Acetyl-D-glucosamine 6-phosphate + H2O <=> D-Glucosamine 6-phosphate + Acetate (R02059, EC 3.5.1.25). Catalysed by N-acetylglucosamine-6-phosphate deacetylase: nagA (KO11_20335).
* N-Acetyl-D-glucosamine => N-Acetyl-D-glucosamine 6-phosphate. Protein N(pi)-phospho-L-histidine + N-Acetyl-D-glucosamine <=> Protein histidine + N-Acetyl-D-glucosamine 6-phosphate (R05199, EC 2.7.1.193). Catalysed by sugar PTS system EIIA component: crr (KO11_10725); N-acetylglucosamine PTS system EIICBA or EIICB component: nagE (KO11_20325).
* Chitobiose => N-Acetyl-D-glucosamine. Chitobiose + H2O <=> 2 N-Acetyl-D-glucosamine (R00022, EC 3.2.1.52). Catalysed by beta-N-acetylhexosaminidase: nagZ (KO11_17185).
* N-Acetylmuramic acid 6-phosphate <=> N-Acetyl-D-glucosamine 6-phosphate. (R)-Lactate + N-Acetyl-D-glucosamine 6-phosphate <=> N-Acetylmuramic acid 6-phosphate + H2O (R08555, EC 4.2.1.126). Catalysed by N-acetylmuramic acid 6-phosphate etherase: murQ (KO11_10675).
* N-Acetylmuramate => N-Acetylmuramic acid 6-phosphate. N-Acetylmuramate + Protein N(pi)-phospho-L-histidine <=> N-Acetylmuramic acid 6-phosphate + Protein histidine (R08559, EC 2.7.1.192). Catalysed by sugar PTS system EIIA component: crr; N-acetylmuramic acid PTS system EIICB component: murP (KO11_10670).
* alpha-D-Glucose 6-phosphate <=> beta-D-Fructose 6-phosphate (R02740, EC 5.3.1.9). Catalysed by glucose-6-phosphate isomerase: pgi (KO11_02250).
* alpha-D-Glucose 6-phosphate <=> D-Fructose 6-phosphate (R13199, EC 5.3.1.9). Catalysed by glucose-6-phosphate isomerase: pgi.
* D-Glucose 1-phosphate <=> ADP-glucose. ATP + D-Glucose 1-phosphate <=> Diphosphate + ADP-glucose (R00948, EC 2.7.7.27). Catalysed by glucose-1-phosphate adenylyltransferase: glgC (KO11_05615).
* D-Mannose => D-Mannose 6-phosphate. Protein N(pi)-phospho-L-histidine + D-Mannose <=> Protein histidine + D-Mannose 6-phosphate (R02630, EC 2.7.1.191). Catalysed by mannose PTS system EIIAB component: manX (KO11_13630); mannose PTS system EIIC component: manY (KO11_13625); mannose PTS system EIID component: manZ (KO11_13620).
* GDP-L-fucose <=> GDP-4-dehydro-6-deoxy-D-mannose. GDP-L-fucose + NADP+ <=> GDP-4-dehydro-6-deoxy-D-mannose + NADPH + H+ (R05692, EC 1.1.1.271). Catalysed by GDP-L-fucose synthase: fcl (KO11_12550).
* D-Fructose => D-Fructose 6-phosphate. ATP + D-Fructose <=> ADP + D-Fructose 6-phosphate (R00760, EC 2.7.1.4). Catalysed by fructokinase: cscK (KO11_10950), mak (KO11_21630).
* D-Glucose => alpha-D-Glucose 6-phosphate. Protein N(pi)-phospho-L-histidine + D-Glucose <=> Protein histidine + alpha-D-Glucose 6-phosphate (R02738, EC 2.7.1.199). Catalysed by sugar PTS system EIIA component: crr; glucose PTS system EIICB or EIICBA component: ptsG (KO11_17215); maltose/glucose PTS system EIICB component: malX (KO11_14645).

## Other genes on the map
* nanA (KO11_06575): N-acetylneuraminate lyase [K01639; EC 4.1.3.3]
* rffD (KO11_03945): UDP-N-acetyl-D-mannosamine dehydrogenase [K02472; EC 1.1.1.336]
* arnA (KO11_11410): bifunctional UDP-glucuronic acid decarboxylase/UDP-4-amino-4-deoxy-L-arabinose formyltransferase [K10011; EC 2.1.2.13, 1.1.1.305]
* arnB (KO11_11420): UDP-4-amino-4-deoxy-L-arabinose--oxoglutarate aminotransferase [K07806; EC 2.6.1.87]
* arnC (KO11_11415): undecaprenyl phosphate 4-deoxy-4-formamido-L-arabinose transferase [K10012; EC 2.4.2.53]
* arnD (KO11_11405): 4-deoxy-4-formamido-L-arabinose-phosphoundecaprenol deformylase ArnD [K13014; EC 3.5.1.-]
* gmd (KO11_12545): GDP-mannose 4,6-dehydratase [K01711; EC 4.2.1.47]

## Modules complete in this genome
* UDP-Glc biosynthesis, Glc => UDP-Glc (M00549)
* UDP-Gal biosynthesis, Gal => UDP-Gal (M00554)
* UDP-GlcNAc biosynthesis, prokaryotes, Fru-6P => UDP-GlcNAc (M00909)
* UDP-MurNAc biosynthesis, Fru-6P => UDP-MurNAc (M00995)
* GDP-Man biosynthesis, Fru-6P => GDP-Man (M01000)
